# De Novo Triacylglycerol Biosynthesis TG(a-21:0/14:0/14:0) (SMP0103100, PW104140)

Organism: Mus musculus
Category: Metabolic

## Summary
A triglyceride (TG, triacylglycerol, TAG, or triacylglyceride) is an ester derived from glycerol and three fatty acids. Triglycerides are the main constituents of body fat in humans and other animals, as well as vegetable fat. They are also present in the blood to enable the bidirectional transference of adipose fat and blood glucose from the liver, and are a major component of human skin oils (Wikipedia). De novo biosynthesis of triglycerides is also known as the phosphatidic acid pathway, and it is mainly associated with the liver and adipose tissue. All membrane-localized enzymes are coloured dark green in the image. First, dihydroxyacetone phosphate (or glycerone phosphate) from glycolysis is used by the cytosolic enzyme glycerol-3-phosphate dehydrogenase [NAD(+)] to synthesize sn-glycerol 3-phosphate. Second, the mitochondrial outer membrane enzyme glycerol-3-phosphate acyltransferase esterifies an acyl-group to the sn-1 position of sn-glycerol 3-phosphate to form 1-acyl-sn-glycerol 3-phosphate (lysophosphatidic acid or LPA). The next three steps are localized to the endoplasmic reticulum membrane. The enzyme 1-acyl-sn-glycerol-3-phosphate acyltransferase converts LPA into phosphatidic acid (1,2-diacyl-sn-glycerol 3-phosphate) by esterifying an acyl-group to the sn-2 position of the glycerol backbone. Next, magnesium-dependent phosphatidate phosphatase catalyzes the conversion of phosphatidic acid into diacylglycerol. Last, the enzyme diacylglycerol O-acyltransferase synthesizes triacylglycerol from diacylglycerol and a fatty acyl-CoA.

## Steps
1. NADH + Dihydroxyacetone phosphate + Hydrogen Ion => NAD + Glycerol 3-phosphate; catalyst: Glycerol-3-phosphate dehydrogenase [NAD(+)], cytoplasmic (Gpd1)
2. Anteisoheneicosanoyl-CoA + Glycerol 3-phosphate => Coenzyme A + LPA(a-21:0/0:0); catalyst: Glycerol-3-phosphate acyltransferase 1, mitochondrial (Gpam)
3. Transport: LPA(a-21:0/0:0) [Mitochondrial Outer Membrane] => LPA(a-21:0/0:0) [Endoplasmic Reticulum Membrane]
4. LPA(a-21:0/0:0) + Tetradecanoyl-CoA => Coenzyme A + PA(a-21:0/14:0); catalyst: 1-acyl-sn-glycerol-3-phosphate acyltransferase beta (Agpat2)
5. Water + PA(a-21:0/14:0) => DG(a-21:0/14:0/0:0) + Phosphate; catalyst: Phosphatidate phosphatase LPIN1 (Lpin1)
6. DG(a-21:0/14:0/0:0) + Tetradecanoyl-CoA => Coenzyme A + TG(a-21:0/14:0/14:0); catalyst: Diacylglycerol O-acyltransferase 1 (Dgat1)

## Linked pathways
Glycolysis via Dihydroxyacetone phosphate

## Proteins
Diacylglycerol O-acyltransferase 1 (Dgat1, Q9Z2A7); Glycerol-3-phosphate acyltransferase 1, mitochondrial (Gpam, Q61586); Phosphatidate phosphatase LPIN1 (Lpin1, Q91ZP3); 1-acyl-sn-glycerol-3-phosphate acyltransferase beta (Agpat2, Q8K3K7); Glycerol-3-phosphate dehydrogenase [NAD(+)], cytoplasmic (Gpd1, P13707)

## Metabolites
Anteisoheneicosanoyl-CoA; Coenzyme A; DG(a-21:0/14:0/0:0); Dihydroxyacetone phosphate; Glycerol 3-phosphate; Hydrogen Ion; LPA(a-21:0/0:0); NAD; NADH; PA(a-21:0/14:0); Phosphate; TG(a-21:0/14:0/14:0); Tetradecanoyl-CoA; Water